EMBL GEMs Corynebacterium casei LMG S 19264: genome-scale metabolic model of Corynebacterium casei LMG S 19264
Built automatically with CarveMe from the RefSeq genome (Machado et al. 2018, PMID 30192979).

The model has 1210 reactions, 893 metabolites and 651 genes. Metabolites by compartment: cytosol 646, extracellular space 126, periplasm 121.
The model file names no subsystems; reactions are grouped by the subsystem or pathway that their identifiers have in BiGG, VMH, KEGG or MetaCyc, so a group may be only a fragment of its pathway.

Subsystems (reactions, genes):
- Exchange and demand reactions: 126, 0
- Cofactor and Prosthetic Group Biosynthesis: 111, 100
- Transport, Inner Membrane: 93, 46
- Transport: 76, 67
- Alternate Carbon Metabolism: 75, 56
- Cell Envelope Biosynthesis: 59, 33
- Nucleotide Salvage Pathway: 58, 37
- Inorganic Ion Transport and Metabolism: 39, 19
- Transport, Outer Membrane Porin: 36, 0
- Transport, extracellular: 35, 32
- Membrane Lipid Metabolism: 34, 8
- Glycerophospholipid metabolism: 33, 6
- Arginine and proline metabolism: 29, 24
- Tyrosine, Tryptophan, and Phenylalanine Metabolism: 21, 22
- Purine and Pyrimidine Biosynthesis: 20, 20
- Glycolysis / Gluconeogenesis: 20, 26
- Methionine Metabolism: 16, 12
- Folate Metabolism: 16, 13
- Histidine metabolism: 15, 16
- Lipopolysaccharide Biosynthesis / Recycling: 15, 1
- Valine, leucine, and isoleucine metabolism: 14, 11
- Threonine and Lysine Metabolism: 13, 20
- Oxidative Phosphorylation: 13, 27
- Citric Acid Cycle: 12, 13
- Cysteine Metabolism: 11, 11
- Reactions with no subsystem: 11, 9
- Glycine and Serine Metabolism: 10, 11
- Pyruvate metabolism: 9, 10
- 4 hydroxyphenylacetate catabolism: 8, 5
- Alanine and Aspartate Metabolism: 8, 10
- Pentose phosphate pathway: 8, 7
- Murein Biosynthesis: 8, 5
- Transport, Outer Membrane: 7, 0
- Murein Recycling: 7, 4
- Redox Metabolism: 7, 10
- Aromatic Compounds Degradation, B Ketoadipate pathway: 6, 6
- Sulfur metabolism: 5, 3
- Anaplerotic Reactions: 5, 6
- Vitamins and Cofactor Biosynthesis: 4, 4
- Carbohydrates and related molecules: 4, 4
- Polyprenyl Metabolism: 4, 1
- Galactose metabolism: 4, 0
- Glyoxylate and dicarboxylate metabolism: 4, 6
- Glyoxylate Metabolism: 4, 3
- Nitrogen metabolism: 4, 3
- TCA cycle: 3, 4
- Methylglyoxal Metabolism: 3, 6
- Glycine, serine and threonine metabolism: 3, 3
- Fatty acid activation: 3, 3
- Glutamate metabolism: 3, 5
- Glycine, serine, alanine, and threonine metabolism: 3, 2
- Amino Acid Metabolism: 3, 3
- PHAs Metabolism: 2, 0
- Nucleotide Metabolism: 2, 2
- Glycerolipid metabolism: 2, 4
- Aromatic Compounds Degradation, Toluene Pathway: 2, 2
- Other Amino Acid Metabolism: 2, 2
- Purine metabolism: 2, 1
- Folate biosynthesis: 2, 1
- Riboflavin metabolism: 2, 2
- Central Metabolism: 2, 5
- Tyrosine metabolism: 2, 2
- Biomass and maintenance functions: 2, 3
- Gluconeogenesis: 2, 1
- Respiration: 2, 1
- Cofactor Metabolism: 2, 2
- Benzoate degradation: 1, 2
- Urea cycle and metabolism of amino groups: 1, 1
- Aminosugars metabolism: 1, 1
- Carbohydrate Metabolism: 1, 1
- Propanoate metabolism: 1, 1
- Coenzymes and prosthetic groups: 1, 1
- IMP Biosynthesis: 1, 3
- Ubiquinone Biosynthesis: 1, 1
- Starch metabolism: 1, 1
- beta-Alanine metabolism: 1, 0
- Alternate Carbon and Nitrogen source, Amines and Polyamines Metabolism: 1, 1
- Other function: 1, 1
- Pyrimidine metabolism: 1, 1
- Secondary transporters: 1, 0
- UTP/CTP de novo Synthesis: 1, 1
- Phenylacetyl-CoA pathway: 1, 3
- Fatty Acid Degradation: 1, 2
- Fatty Acid Metabolism: 1, 0
- One carbon pool by folate: 1, 2
- Glycogen Metabolism: 1, 1
- Calvin cycle/Pentose phosphate pathway: 1, 0
- Butanoate metabolism: 1, 1
- ICIT transport: 1, 1
- Amino acids and related molecules: 1, 1
- Channel-type facilitator: 1, 3
- Respiratory chain: 1, 1
- Fructose and mannose metabolism: 1, 1
- Inositol phosphate metabolism: 1, 1
- 1 2 Propanediol Catabolism: 1, 1
- Inositol Metabolism: 1, 1
- Wood Ljungadhl Pathway: 1, 0
- Nicotinate and nicotinamide metabolism: 1, 1
- Aromatic Acid Breakdown: 1, 0
- Phenylalanine metabolism: 1, 5
- CoA Biosynthesis: 1, 1
- Raffinose Metabolism: 1, 2
- Nucleotides: 1, 2
- Glycogen and sucrose metabolism: 1, 1
- Oxidoreduction of electron transfer metabolites: 1, 1
- SUCC transport: 1, 1
- Lipopolysaccharide biosynthesis: 1, 1
- Cofactor and Prosthetic Group Metabolism: 1, 3
- Thiamine metabolism: 1, 1
- Tryptophan metabolism: 1, 3

Biomass reaction Biomass reaction: 0.000215957 10-Formyltetrahydrofolate + 0.497466 L-Alanine + 0.000215957 S-Adenosyl-L-methionine + 0.286451 L-Arginine + 0.233442 L-Asparagine + 0.233442 L-Aspartate + 52.4155 ATP + 0.00504062 Calcium + 0.00504062 Chloride + 0.000557809 Coenzyme A + 9.68419e-05 Co2+ + 0.129292 CTP + 0.000686609 Cu2+ + 0.0886878 L-Cysteine + 0.0253397 DATP + 0.0261638 DCTP + 0.0261638 DGTP + 0.0253397 DTTP + 0.000215957 Flavin adenine dinucleotide oxidized + 0.00650293 Fe2+ + 0.00756142 Fe3+ + 0.254849 L-Glutamine + 0.254849 L-Glutamate + 0.59329 Glycine + 0.208303 GTP + 47.0666 H2O + 0.0917461 L-Histidine + 0.281354 L-Isoleucine + 0.189029 Potassium + 0.436303 L-Leucine + 0.332324 L-Lysine + 0.148832 L-Methionine + 0.00840103 Magnesium + 0.000215957 5,10-Methylenetetrahydrofolate + 0.000669178 Mn2+ + 9.68419e-05 Menaquinol 8 + 0.00177318 Nicotinamide adenine dinucleotide + 0.000432883 Nicotinamide adenine dinucleotide phosphate + 0.179414 L-Phenylalanine + 0.214074 L-Proline + 0.000215957 Pyridoxal 5'-phosphate + 0.000215957 Riboflavin + 0.208977 L-Serine + 0.004201 Sulfate + 0.000215957 5,6,7,8-Tetrahydrofolate + 0.000215957 Thiamine diphosphate + 0.245675 L-Threonine + 0.0550478 L-Tryptophan + 0.133541 L-Tyrosine + 0.0968419 Undecaprenyl-diphospho-N-acetylmuramoyl-(N-acetylglucosamine)-L-ala-D-glu-meso-2,6-diaminopimeloyl-D-ala-D-ala + 0.139553 UTP + 0.409798 L-Valine + 0.000330231 Zinc => 52.2462 ADP + 52.2462 H+ + 52.242 Phosphate + 0.749462 Diphosphate